Amino acids and related molecules in an organism or community that the file does not name
Subsystem of 867 (emmaatlls/git_repository_emma), a genome-scale metabolic model of an organism or community that the file does not name. It holds 13 reactions and 8 genes.
The model file names no subsystems; reactions are grouped by the subsystem or pathway that their identifiers have in BiGG, VMH, KEGG or MetaCyc, so a group may be only a fragment of its pathway.

1. Acetylornithine deacetylase, EC 3.5.1.14, 3.5.1.16
   N2-Acetyl-L-ornithine + H2O → Acetate + L Ornithine  (cytosol)
   Genes: NKCLLO_00388

2. Ornithine transacetylase, EC 2.3.1.35
   N2-Acetyl-L-ornithine + L-Glutamate ⇌ N-Acetyl-L-glutamate + L Ornithine  (cytosol)

3. Dihydroxy acid dehydratase  2 3 dihydroxy 3 methylpentanoate
   (R)-2,3-Dihydroxy-3-methylpentanoate → R 2 Oxo 3 methylpentanoate + H2O  (cytosol)

4. Isoleucine dehydrogenase, EC 1.4.1.20, 1.4.1.9
   H2O + L-Isoleucine + Nicotinamide adenine dinucleotide ⇌ R 2 Oxo 3 methylpentanoate + H+ + Nicotinamide adenine dinucleotide - reduced + Ammonium  (cytosol)
   Genes: NKCLLO_04103

5. Imidazole glycerol 3 phosphate synthase, EC 2.4.2.-, 4.1.3.-
   L-Glutamine + 5-[(5-phospho-1-deoxyribulos-1-ylamino)methylideneamino]-1-(5-phosphoribosyl)imidazole-4-carboxamide → 5-Amino-1-(5-Phospho-D-ribosyl)imidazole-4-carboxamide + D-erythro-1-(Imidazol-4-yl)glycerol 3-phosphate + L-Glutamate + H+  (cytosol)
   Genes: NKCLLO_00054

6. Histidinol phosphate transaminase, EC 2.6.1.9
   L-Glutamate + 3-(Imidazol-4-yl)-2-oxopropyl phosphate ⇌ 2-Oxoglutarate + L-Histidinol phosphate  (cytosol)

7. Imidazolonepropionase, EC 3.5.2.7
   4-Imidazolone-5-propanoate + H2O → N-Formimidoyl-L-glutamate  (cytosol)
   Genes: NKCLLO_01213

8. L methionine R oxide reductase  trdrd
   L methionine R oxide + Reduced thioredoxin → H2O + L-Methionine + Oxidized thioredoxin  (cytosol)

9. L methionine S oxide reductase  H2O2
   Hydrogen peroxide + L-Methionine → H2O + L Methionine S oxide  (cytosol)
   Genes: NKCLLO_00080

10. L methionine S oxide reductase  trdrd, EC 1.8.4.13, 1.8.4.14
   L Methionine S oxide + Reduced thioredoxin → H2O + L-Methionine + Oxidized thioredoxin  (cytosol)
   Genes: NKCLLO_00080 or NKCLLO_02214

11. Methylmalonate semialdehyde dehydrogenase  acylating
   Coenzyme A + S Methylmalonate semialdehyde + Nicotinamide adenine dinucleotide → CO2 + Nicotinamide adenine dinucleotide - reduced + Propanoyl-CoA  (cytosol)

12. Tryptophanase  L cysteine, EC 4.4.1.1, 4.4.1.28, 4.4.1.8
   L-Cysteine + H2O → Hydrogen sulfide + Ammonium + Pyruvate  (cytosol)
   Genes: NKCLLO_02696

13. 2 keto 4 methylthiobutyrate transamination
   2-keto-4-methylthiobutyrate + L-Aspartate → L-Methionine + Oxaloacetate  (cytosol)
   Genes: NKCLLO_02537